One subsystem of Path2Models BMID000000141009, a genome-scale metabolic model of Thermovirga lienii (strain ATCC BAA-1197 / DSM 17291 / Cas60314): 2 reactions and 2 genes.
The model assigns no subsystems; reactions are grouped by the KEGG pathway of their KEGG reaction, so a group may be only a fragment of its pathway. Arrows are two-way because the pipeline did not curate directions.

reaction | equation | compartment | EC | gene rule | PMID
(S)-3-hydroxy-3-methylglutaryl-CoA acetoacetate-lyase (acetyl-CoA-forming) | acetoacetate + acetyl-CoA(4-) <=> (3S)-3-hydroxy-3-methylglutaryl-CoA(5-) | intracellular | 4.1.3.4 | Tlie_1835 | -
Acetoacetate carboxy-lyase (acetone-forming) | H(+) + acetoacetate <=> CO(2) + acetone | intracellular | 4.1.1.4 | MetaCyc_GH7T_919_MONOMER | -

Genes: Tlie_1835, MetaCyc_GH7T_919_MONOMER

Subsystem: Synthesis and degradation of ketone bodies